KBase model GCF_000024785.1, a genome-scale metabolic model of Gordonia bronchialis DSM 43247: subsystems with one or two reactions
The model file names no subsystems; reactions are grouped by the subsystem or pathway that their identifiers have in BiGG, VMH, KEGG or MetaCyc, so a group may be only a fragment of its pathway.

1. Isochorismate pyruvate-hydrolase, EC 3.3.2.1
   H2O + Isochorismate => Pyruvate + 2,3-Dihydroxy-2,3-dihydrobenzoate  (cytosol)
   Genes: GBRO_RS17590
Subsystem: Biosynthesis of siderophore group nonribosomal peptides

1. Sulfate adenyltransferase
   H2O + ATP + GTP + Sulfate <=> Phosphate + PPi + GDP + H+ + APS  (cytosol)
   Genes: GBRO_RS15750 and GBRO_RS04600 and GBRO_RS07675 and GBRO_RS15755 and GBRO_RS07670 and GBRO_RS04605
2. O3-acetyl-L-serine:thiosulfate 2-amino-2-carboxyethyltransferase (reducing, L-cysteine-forming), EC 2.5.1.47, 2.5.1.49
   H2S2O3 + O-Acetyl-L-serine + trdrd => Acetate + H+ + Sulfite + L-Cysteine + trdox  (cytosol)
   Genes: GBRO_RS12925
Subsystem: Cysteine Metabolism

1. diphosphate phosphohydrolase, EC 3.6.1.1
   H2O + PPi => 2 Phosphate + H+  (cytosol)
   Genes: GBRO_RS19990
Subsystem: (aminomethyl)phosphonate degradation

1. L-Serine hydro-lyase (adding homocysteine), EC 4.2.1.22
   L-Serine + Homocysteine <=> H2O + Cystathionine  (cytosol)
   Genes: GBRO_RS07945
Subsystem: Methionine Metabolism

1. 1-hydroxy-2-naphthoate,NADH:oxygen oxidoreductase (2-hydroxylating, decarboxylating), EC 1.14.13.1, 1.14.13.135
   NADH + O2 + 2 H+ + 1-Hydroxy-2-naphthoate => H2O + NAD + CO2 + 1,2-Naphthalenediol  (cytosol)
   Genes: GBRO_RS16400
Subsystem: Polycyclic aromatic hydrocarbon degradation

1. H2Ot5
   H2O [cytosol] => H2O [extracellular space]
2. L-lysine transport out via proton antiport reversible
   L-Lysine [cytosol] + H+ [extracellular space] <=> L-Lysine [extracellular space] + H+ [cytosol]
   Genes: GBRO_RS22480
Subsystem: Transport, Vacuolar

1. dihydroorotic acid (menaquinone-8), EC 1.3.3.1
   S-Dihydroorotate + Menaquinone 8 => Orotate + Menaquinol 8  (cytosol)
   Genes: GBRO_RS12110
Subsystem: Purine and Pyrimidine Biosynthesis

1. UDP-N-acetyl-D-mannosamine:N-acetyl-beta-D-glucosaminyldiphosphoundecaprenol beta-1,4-N-acetylmannosaminyltransferase, EC 2.4.1.187
   UDP-N-acetyl-D-mannosamine + Undecaprenyl diphospho N-acetyl-glucosamine <=> UDP + N-Acetyl-beta-D-mannosaminyl-1,4-N-acetyl-D- glucosaminyldiphosphoundecaprenol  (cytosol)
   Genes: GBRO_RS05230
Subsystem: poly(ribitol phosphate) wall teichoic acid biosynthesis I (B. subtilis)

1. (5-Glutamyl)-peptide:amino-acid 5-glutamyltransferase, EC 2.3.2.2
   L-Glutamate + L-3-Cyanoalanine <=> H2O + gamma-Glutamyl-beta-cyanoalanine  (cytosol)
   Genes: GBRO_RS06465
Subsystem: Cyanoamino acid metabolism

1. Precorrin 3A + Oxygen <=> Precorrin 3B
   0.5 O2 + H+ + Precorrin 3A <=> Precorrin 3B  (cytosol)
   Genes: GBRO_RS12335
Subsystem: Vitamin B12 metabolism

1. FMNH2:NAD+ oxidoreductase, EC 1.5.1.-, 1.5.1.29, 1.5.1.39
   NADH + FMN + 2 H+ => NAD + FMNH2  (cytosol)
   Genes: GBRO_RS18525 and GBRO_RS20900
Subsystem: Butirosin and neomycin biosynthesis

1. 2,5-Dihydro-5-oxofuran-2-acetate lyase (decyclizing), EC 5.5.1.1
   Muconolactone <=> H+ + cis,cis-Muconate  (cytosol)
   Genes: GBRO_RS20635
2. 5-oxo-2,5-dihydrofuran-2-acetate delta3-delat2-isomerase, EC 5.3.3.4
   Muconolactone <=> 3-oxoadipate-enol-lactone  (cytosol)
   Genes: GBRO_RS20630
Subsystem: catechol degradation to beta-ketoadipate

1. trans-hexaprenyltranstransferase, EC 2.5.1.-, 2.5.1.30
   Isopentenyldiphosphate + all-trans-Hexaprenyl diphosphate => PPi + H+ + all-trans-Heptaprenyl diphosphate  (cytosol)
   Genes: GBRO_RS05420
Subsystem: Teichoic acid biosynthesis

1. acyl-CoA:sn-glycerol-3-phosphate 1-O-acyltransferase, EC 2.3.1.15
   Glycerol-3-phosphate + strcoa => CoA + 1-octadecanoyl-sn-glycerol 3-phosphate  (cytosol)
   Genes: GBRO_RS23075
Subsystem: superpathway of phospholipid biosynthesis I (bacteria)

1. Sedoheptulose 1,7-bisphosphate D-glyceraldehyde-3-phosphate-lyase, EC 4.1.2.-, 4.1.2.13
   Sedoheptulose 1,7-bisphosphate <=> Glycerone-phosphate + D-Erythrose4-phosphate  (cytosol)
   Genes: GBRO_RS20180
2. D-Fructose 6-phosphate:D-glyceraldehyde-3-phosphate glycolaldehyde transferase, EC 2.2.1.1
   D-fructose-6-phosphate + Glyceraldehyde3-phosphate <=> D-Xylulose5-phosphate + D-Erythrose4-phosphate  (cytosol)
   Genes: GBRO_RS11805
Subsystem: Carbon fixation in photosynthetic organisms

1. Undecaprenyl-diphospho-N-acetylmuramoyl-(N-acetylglucosamine)-, EC 6.3.1.2
   ATP + NH3 + Undecaprenyl-diphospho-N-acetylmuramoyl-(N-acetylglucosamine)-L-alanyl-D-glutamyl-L-lysyl-D-alanyl-D-alanine => ADP + Phosphate + H+ + Undecaprenyl-diphospho-N-acetylmuramoyl-(N-acetylglucosamine)-L-alanyl-D-glutaminyl-L-lysyl-D-alanyl-D-alanine  (cytosol)
   Genes: GBRO_RS15305 and GBRO_RS23830 and GBRO_RS15350
Subsystem: Peptidoglycan Metabolism

1. Acylamide aminohydrolase, EC 3.5.1.4
   H2O + Benzamide => NH3 + Benzoate  (cytosol)
   Genes: GBRO_RS23285 and GBRO_RS23260 and GBRO_RS09585
Subsystem: Aminobenzoate degradation

1. FE3t4
   fe3 [extracellular space] => fe3 [cytosol]
   Genes: GBRO_RS07680 and GBRO_RS07685
2. Potassium uptake, EC 1.A.1.-.-
   K+ [extracellular space] <=> K+ [cytosol]
   Genes: GBRO_RS12090 and GBRO_RS17190
Subsystem: Transport, Outer Membrane Porin

1. UTP:alpha-D-glucose-1-phosphate uridylyltransferase, EC 2.7.7.9
   UTP + Glucose-1-phosphate <=> PPi + UDP-glucose  (cytosol)
   Genes: GBRO_RS06935
2. L-Arabitol:NADP+ 1-oxidoreductase, EC 1.1.1.21
   NADP + L-Lyxitol <=> NADPH + H+ + L-Arabinose  (cytosol)
   Genes: GBRO_RS17655
Subsystem: Pentose and glucuronate interconversions

1. D-glucose transport in via proton symport
   D-Glucose [extracellular space] + H+ [extracellular space] <=> D-Glucose [cytosol] + H+ [cytosol]
   Genes: GBRO_RS16625
Subsystem: 1,3-propanediol biosynthesis (engineered)

1. (R,R)-Butane-2,3-diol:NAD+ oxidoreductase, EC 1.1.1.4
   NAD + BDOH <=> NADH + H+ + ACTN  (cytosol)
   Genes: GBRO_RS18040
2. Acetoacetate:CoA ligase (AMP-forming), EC 6.2.1.16
   ATP + CoA + Acetoacetate => PPi + AMP + H+ + Acetoacetyl-CoA  (cytosol)
   Genes: (GBRO_RS06700 and GBRO_RS17140 and GBRO_RS16485 and GBRO_RS06705 and GBRO_RS06080) or (GBRO_RS06700 and GBRO_RS12540 and GBRO_RS16485 and GBRO_RS19860 and GBRO_RS09820 and GBRO_RS06080 and GBRO_RS14590 and GBRO_RS11920 and GBRO_RS14545 and GBRO_RS00280 and GBRO_RS20490 and GBRO_RS15135 and GBRO_RS19060 and GBRO_RS04385 and GBRO_RS22975 and GBRO_RS19675 and GBRO_RS17140 and GBRO_RS19665 and GBRO_RS04840 and GBRO_RS19155 and GBRO_RS15550 and GBRO_RS00275 and GBRO_RS12075 and GBRO_RS12590 and GBRO_RS23685 and GBRO_RS19535 and GBRO_RS19760)
Subsystem: Butanoate metabolism

1. Superoxide:superoxide oxidoreductase, EC 1.15.1.1
   2 H+ + 2 O2- => O2 + H2O2  (cytosol)
   Genes: GBRO_RS03265 or GBRO_RS00780
Subsystem: superoxide radicals degradation

1. GTP 7,8-8,9-dihydrolase, EC 3.5.4.16
   H2O + GTP => Formate + H+ + 7,8-Dihydroneopterin 3'-triphosphate  (cytosol)
   Genes: GBRO_RS19955
2. 1,4-dihydroxy-2-naphthoate octaprenyltransferase, EC 2.5.1.74
   1-4-Dihydroxy-2-naphthoate + Farnesylfarnesylgeraniol => CO2 + PPi + 2-Demethylmenaquinol 8  (cytosol)
Subsystem: superpathway of chorismate metabolism

1. FAD-dependent malate dehydrogenase, EC 1.1.5.4, 1.1.99.16
   L-Malate + Ubiquinone-8 => Oxaloacetate + Ubiquinol-8  (cytosol)
   Genes: GBRO_RS10570
Subsystem: TCA cycle VII (acetate-producers)

1. 6-Amino-2-oxohexanoate cyclation
   2-Oxo-6-aminocaproate => H2O + H+ + delta1-Piperideine-2-carboxylate  (cytosol)
2. Butanoyl-CoA:(acceptor) 2,3-oxidoreductase, EC 1.3.1.44, 1.3.8.1
   NADH + H+ + Crotonyl-CoA => NAD + Butyryl-CoA  (cytosol)
   Genes: (GBRO_RS08885 and GBRO_RS02215) or (GBRO_RS04575 and GBRO_RS08315 and GBRO_RS20755 and GBRO_RS06115 and GBRO_RS04470 and GBRO_RS17225 and GBRO_RS04580 and GBRO_RS22430 and GBRO_RS22745 and GBRO_RS05070 and GBRO_RS19020 and GBRO_RS19660)
Subsystem: Lysine degradation

1. salicylate,NADH:oxygen oxidoreductase (1-hydroxylating, decarboxylating), EC 1.14.13.1
   NADH + O2 + 2 H+ + SALC => H2O + NAD + CO2 + Catechol  (cytosol)
   Genes: GBRO_RS16400
Subsystem: Dioxin degradation

1. NADH dehydrogenase (ubiquinone-8 & 3.5 protons), EC 1.6.5.3
   NADH [cytosol] + 4.5 H+ [cytosol] + Ubiquinone-8 [cytosol] <=> NAD [cytosol] + 3.5 H+ [extracellular space] + Ubiquinol-8 [cytosol]
   Genes: GBRO_RS01920 and GBRO_RS01905 and GBRO_RS01935 and GBRO_RS01940 and GBRO_RS01955 and GBRO_RS01910 and GBRO_RS01945 and GBRO_RS01965 and GBRO_RS01930 and GBRO_RS01915 and GBRO_RS01960 and GBRO_RS01950
Subsystem: Oxidoreduction of electron transfer metabolites

1. acyl-CoA dehydrogenase (hexadecanoyl-CoA)
   NADH + H+ + (2E)-Hexadecenoyl-CoA => NAD + Palmitoyl-CoA  (cytosol)
   Genes: GBRO_RS08885 and GBRO_RS02215
Subsystem: Lipids

1. Phosphoenolpyruvate:glycerone phosphotransferase, EC 2.7.1.121
   Phosphoenolpyruvate + Glycerone <=> Pyruvate + Glycerone-phosphate  (cytosol)
   Genes: GBRO_RS20365
Subsystem: glycerol degradation V

1. rxn11040, EC 1.1.1.343, 1.1.1.44
   NAD + 6-Phospho-D-gluconate <=> NADH + CO2 + D-Ribulose5-phosphate  (cytosol)
   Genes: GBRO_RS13700
Subsystem: heterolactic fermentation

1. F(1)-ATPase, EC 3.6.3.14, 7.1.2.2
   ADP [cytosol] + Phosphate [cytosol] + 4 H+ [extracellular space] <=> H2O [cytosol] + ATP [cytosol] + 3 H+ [cytosol]
   Genes: GBRO_RS09460 and GBRO_RS09450 and GBRO_RS09455 and GBRO_RS09465 and GBRO_RS09470
Subsystem: ATP biosynthesis

1. 6-phospho-beta-glucosidase
   H2O + Salicin-6P => D-glucose-6-phosphate + Saligenin  (cytosol)
   Genes: GBRO_RS13855
Subsystem: Carbohydrates and related molecules

1. S-adenosyl-L-methionine:uroporphyrinogen-III C-methyltransferase, EC 2.1.1.107
   S-Adenosyl-L-methionine + UroporphyrinogenIII <=> S-Adenosyl-homocysteine + H+ + Precorrin 1  (cytosol)
   Genes: GBRO_RS05005 and GBRO_RS10625
2. S-adenosyl-L-methionine:precorrin-1 C-methyltransferase, EC 2.1.1.107
   S-Adenosyl-L-methionine + Precorrin 1 <=> S-Adenosyl-homocysteine + Precorrin 2  (cytosol)
   Genes: GBRO_RS05005 and GBRO_RS10625
Subsystem: adenosylcobalamin biosynthesis II (aerobic)

1. alanine racemase, EC 5.1.1.1
   L-Alanine <=> D-Alanine  (cytosol)
   Genes: GBRO_RS08420
2. D-AlanineD-Alanine ligase (ADP-forming), EC 6.3.2.4
   ATP + 2 D-Alanine => ADP + Phosphate + H+ + Ala-Ala  (cytosol)
Subsystem: D-Alanine metabolism

1. dihydronicotinamide adenine dinucleotide-coenzyme Q reductase, EC 1.6.5.2, 1.6.5.3, 1.6.5.9
   NADH + H+ + Ubiquinone-8 => NAD + Ubiquinol-8  (cytosol)
   Genes: GBRO_RS11885 and GBRO_RS14935 and GBRO_RS22840 and GBRO_RS13640
2. fumarate reductase complex (i.e. FRD, involved in anaerobic respiration, repressed in aerobic respiration), EC 1.3.5.1, 1.3.99.1
   Succinate + Ubiquinone-8 <=> Fumarate + Ubiquinol-8  (cytosol)
   Genes: (GBRO_RS08745 and GBRO_RS17315) or (GBRO_RS08750 and GBRO_RS08755) or (GBRO_RS08745 and GBRO_RS08740 and GBRO_RS17315)
Subsystem: aerobic respiration I (cytochrome c)

1. (S)-3-hydroxy-3-methylglutaryl-CoA acetoacetate-lyase (acetyl-CoA-forming), EC 4.1.3.4
   HMG-CoA <=> Acetyl-CoA + Acetoacetate  (cytosol)
   Genes: GBRO_RS06695 and GBRO_RS14230
2. succinyl-CoA:acetoacetate CoA-transferase, EC 2.8.3.5
   Succinyl-CoA + Acetoacetate <=> Succinate + Acetoacetyl-CoA  (cytosol)
   Genes: GBRO_RS20670 or GBRO_RS20675
Subsystem: Synthesis and degradation of ketone bodies

1. geranylgeranyl-diphosphate:isopentenyl-diphosphate transtransferase, EC 2.5.1.81
   Isopentenyldiphosphate + Geranylgeranyl diphosphate => PPi + H+ + pendp  (cytosol)
   Genes: GBRO_RS05420
Subsystem: ophiobolin F biosynthesis

1. UDP-N-acetyl-D-glucosamine:undecaprenyl-phosphate N-acetyl-D-glucosamine phosphotransferase, EC 2.7.8.33
   UDP-N-acetylglucosamine + Undecaprenylphosphate <=> UMP + Undecaprenyl diphospho N-acetyl-glucosamine  (cytosol)
   Genes: GBRO_RS09425
Subsystem: enterobacterial common antigen biosynthesis

1. PPTT, EC 2.5.1.-, 2.5.1.33
   Isopentenyldiphosphate + pendp => PPi + H+ + all-trans-Hexaprenyl diphosphate  (cytosol)
   Genes: GBRO_RS05420
Subsystem: Quinone Biosynthesis

1. ATP:selenide, water phosphotransferase, EC 2.7.9.3
   H2O + ATP + Selenide <=> Phosphate + AMP + 2 H+ + Selenophosphate  (cytosol)
   Genes: GBRO_RS17805
Subsystem: Selenocompound metabolism

1. trans-2-hexenoyl-CoA  reductase (NAD+), EC 1.3.1.44
   NADH + H+ + (2E)-Hexenoyl-CoA => NAD + Hexanoyl-CoA  (cytosol)
   Genes: GBRO_RS08885 and GBRO_RS02215
Subsystem: pyruvate fermentation to hexanol (engineered)

1. pyruvic (cytochrome b1) dehydrogenase, EC 1.2.2.2, 1.2.5.1
   H2O + Pyruvate + Ubiquinone-8 => CO2 + Acetate + Ubiquinol-8  (cytosol)
   Genes: GBRO_RS13830
Subsystem: pyruvate to cytochrome bo oxidase electron transfer

1. acyl-coenzyme A ligase, EC 6.2.1.3
   ATP + CoA + ocdca => PPi + AMP + H+ + strcoa  (cytosol)
   Genes: GBRO_RS06700 and GBRO_RS12540 and GBRO_RS16485 and GBRO_RS19860 and GBRO_RS09820 and GBRO_RS06080 and GBRO_RS14590 and GBRO_RS11920 and GBRO_RS14545 and GBRO_RS00280 and GBRO_RS20490 and GBRO_RS15135 and GBRO_RS19060 and GBRO_RS04385 and GBRO_RS22975 and GBRO_RS19675 and GBRO_RS17140 and GBRO_RS19665 and GBRO_RS04840 and GBRO_RS19155 and GBRO_RS15550 and GBRO_RS00275 and GBRO_RS12075 and GBRO_RS12590 and GBRO_RS23685 and GBRO_RS19760
2. acyl-coenzyme A ligase, EC 6.2.1.3
   ATP + CoA + Myristic acid => PPi + AMP + H+ + Myristoyl-CoA  (cytosol)
   Genes: GBRO_RS06700 and GBRO_RS12540 and GBRO_RS16485 and GBRO_RS19860 and GBRO_RS09820 and GBRO_RS06080 and GBRO_RS14590 and GBRO_RS11920 and GBRO_RS14545 and GBRO_RS00280 and GBRO_RS20490 and GBRO_RS15135 and GBRO_RS19060 and GBRO_RS04385 and GBRO_RS22975 and GBRO_RS19675 and GBRO_RS17140 and GBRO_RS19665 and GBRO_RS04840 and GBRO_RS19155 and GBRO_RS15550 and GBRO_RS00275 and GBRO_RS12075 and GBRO_RS12590 and GBRO_RS23685 and GBRO_RS19760
Subsystem: long-chain fatty acid activation

1. isobutyryl-CoA dehydrogenase, EC 1.3.8.-
   FADH2 + Methacrylyl-CoA => FAD + H+ + Isobutyryl-CoA  (cytosol)
   Genes: GBRO_RS19390 or (GBRO_RS23925 and GBRO_RS17230 and GBRO_RS05305 and GBRO_RS02370)
Subsystem: L-valine degradation I

1. 3-Hydroxy-2-methylpropanoate:NAD+ oxidoreductase, EC 1.1.1.31
   NAD + 3-Hydroxyisobutyrate <=> NADH + H+ + 3-Oxo-2-methylpropanoate  (cytosol)
   Genes: GBRO_RS19385 or (GBRO_RS22350 and GBRO_RS22095 and GBRO_RS20505 and GBRO_RS03770)
2. 3-isopropylmalate dehydrogenase
   NAD + 2-Isopropylmalate => NADH + CO2 + 4MOP  (cytosol)
Subsystem: Valine, leucine, and isoleucine metabolism

1. Succinate:(acceptor) oxidoreductase, EC 1.3.99.1
   Fumarate + FADH2 => FAD + Succinate + H+  (cytosol)
   Genes: GBRO_RS08755 or GBRO_RS08750 or (GBRO_RS08745 and GBRO_RS08740 and GBRO_RS17315)
Subsystem: Carbon fixation pathways in prokaryotes

1. 2-Oxoglutarate dehydrogenase complex, EC 1.2.1.M9, 1.2.4.2, 1.8.1.4
   NAD + CoA + 2-Oxoglutarate <=> NADH + CO2 + Succinyl-CoA  (cytosol)
   Genes: GBRO_RS09275 or GBRO_RS09275
Subsystem: superpathway of cytosolic glycolysis (plants), pyruvate dehydrogenase and TCA cycle

1. potassium transport out via proton antiport, EC 2.A.37.-.-
   H+ [extracellular space] + K+ [cytosol] <=> H+ [cytosol] + K+ [extracellular space]
   Genes: GBRO_RS21105 or (GBRO_RS21110 and GBRO_RS11200 and GBRO_RS11205)
Subsystem: Channel-type facilitator

1. AMID5, EC 3.5.1.4
   H2O + Acrylamide => NH3 + Acrylate  (cytosol)
   Genes: GBRO_RS23285 and GBRO_RS23260 and GBRO_RS09585
Subsystem: Styrene degradation

1. UDPglucose:D-glucose-6-phosphate 1-alpha-D-glucosyltransferase, EC 2.4.1.15
   UDP-glucose + D-glucose-6-phosphate <=> UDP + Trehalose 6-phosphate  (cytosol)
   Genes: GBRO_RS03990
Subsystem: trehalose biosynthesis I

1. rxn03931, EC 3.7.1.-
   H2O + DKDI => H+ + DKH  (cytosol)
   Genes: GBRO_RS17955
Subsystem: Inositol Metabolism

1. adenylate kinase (Inorganic triphosphate)
   AMP + Triphosphate <=> ADP + PPi  (cytosol)
   Genes: GBRO_RS18325
Subsystem: Nucleotide Metabolism

1. arsenite transporter via uniport
   Arsenite [cytosol] <=> Arsenite [extracellular space]
   Genes: GBRO_RS04390
Subsystem: arsenic detoxification (mammals)

1. (S)-dihydroorotate:quinone oxidoreductase, EC 1.3.3.1, 1.3.5.2
   S-Dihydroorotate + Ubiquinone-8 => Orotate + Ubiquinol-8  (cytosol)
   Genes: GBRO_RS12110
Subsystem: superpathway of histidine, purine, and pyrimidine biosynthesis

1. Indole-3-acetamide amidohydrolase, EC 3.5.1.4
   H2O + Indole-3-acetamide => NH3 + Indoleacetate  (cytosol)
   Genes: GBRO_RS23285 and GBRO_RS23260 and GBRO_RS09585
Subsystem: Tryptophan metabolism

1. Ferredoxin:NADP+ oxidoreductase, EC 1.18.1.2
   NADP + H+ + Reducedferredoxin <=> NADPH + Oxidizedferredoxin  (cytosol)
   Genes: GBRO_RS06830 and GBRO_RS19275 and GBRO_RS20055
Subsystem: Respiration

1. ATP:Sedoheptulose 7-phosphate 1-phosphotransferase, EC 2.7.1.11
   ATP + Sedoheptulose7-phosphate <=> ADP + H+ + Sedoheptulose 1,7-bisphosphate  (cytosol)
   Genes: GBRO_RS16105
Subsystem: sedoheptulose bisphosphate bypass

1. S-adenosyl-L-methionine:(E)-prop-1-ene-1,2,3-tricarboxylate 2'-O-methyltransferase, EC 2.1.1.144
   S-Adenosyl-L-methionine + trans-Aconitate <=> S-Adenosyl-homocysteine + (E)-3-(Methoxycarbonyl)pent-2-enedioate  (cytosol)
   Genes: GBRO_RS22700
Subsystem: Alternate Carbon

1. glycinamide ribonucleotide transformylase, EC 2.1.2.-
   ATP + Formate + GAR => ADP + Phosphate + H+ + N-Formyl-GAR  (cytosol)
   Genes: GBRO_RS24835
Subsystem: superpathway of purine nucleotides de novo biosynthesis II

1. D-glucose-6-phosphate:NADP+ 1-oxidoreductase, EC 1.1.1.363, 1.1.1.49
   NADP + D-glucose-6-phosphate <=> NADPH + H+ + 6-phospho-D-glucono-1-5-lactone  (cytosol)
   Genes: GBRO_RS11795
Subsystem: pentose phosphate pathway (oxidative branch) I

1. fatty-acid--CoA ligase (octadecenoate)
   ATP + CoA + octadecenoate => PPi + AMP + Octadecenoyl-CoA  (cytosol)
   Genes: GBRO_RS06700 and GBRO_RS12540 and GBRO_RS16485 and GBRO_RS19860 and GBRO_RS09820 and GBRO_RS06080 and GBRO_RS14590 and GBRO_RS11920 and GBRO_RS14545 and GBRO_RS00280 and GBRO_RS20490 and GBRO_RS15135 and GBRO_RS19060 and GBRO_RS04385 and GBRO_RS22975 and GBRO_RS19675 and GBRO_RS17140 and GBRO_RS19665 and GBRO_RS04840 and GBRO_RS19155 and GBRO_RS15550 and GBRO_RS00275 and GBRO_RS12075 and GBRO_RS12590 and GBRO_RS23685 and GBRO_RS19760
Subsystem: Fatty acid activation

1. D-arabinose-5-phosphate aldose-ketose-isomerase, EC 5.3.1.13
   D-Ribulose5-phosphate => D-Arabinose5-phosphate  (cytosol)
Subsystem: superpathway of (Kdo)2-lipid A biosynthesis

1. b-ketoacyl synthetase (n-C18:1)
   15 NADPH + Acetyl-CoA + 22 H+ + 8 Malonyl-CoA => 7 H2O + 15 NADP + 9 CoA + 8 CO2 + octadecenoate  (cytosol)
Subsystem: Fatty acid synthesis

1. heptosyltransferase I (LPS core synthesis), EC 2.4.-.-
   3 H+ + kdo2-lipid a + ADP-L-glycero-D-manno-heptose => ADP + heptosyl-kdo2-lipidA  (cytosol)
2. heptosyltransferase II (LPS core synthesis), EC 2.-.-.-
   ADP-L-glycero-D-manno-heptose + heptosyl-kdo2-lipidA => ADP + heptosyl-heptosyl-kdo2-lipidA  (cytosol)
Subsystem: Lipid A-core biosynthesis (E. coli K-12)

1. L-Aspartate-4-semialdehyde hydro-lyase (adding pyruvate and cyclizing), EC 4.2.1.52
   Pyruvate + L-Aspartate4-semialdehyde => 2 H2O + H+ + Dihydrodipicolinate  (cytosol)
Subsystem: L-lysine biosynthesis I

1. diaminopimelate dehydrogenase
   NADPH + NH3 + 2 H+ + tetrahydrodipicolinate => NADP + meso-2,6-Diaminopimelate  (cytosol)
Subsystem: Threonine and Lysine Metabolism